gapfilled_cpd00002_c0 (C-CoMP-STC/GEM-mit1002): Biotin metabolism
Organism: an organism or community that the file does not name
7 reactions and 5 genes.
The model file names no subsystems; reactions are grouped by the subsystem or pathway that their identifiers have in BiGG, VMH, KEGG or MetaCyc, so a group may be only a fragment of its pathway.

1. Biotin:CoA ligase (AMP-forming), EC 6.2.1.11, 6.3.4.10, 6.3.4.11
   ATP + BIOT => PPi + Biotinyl-5-AMP  (cytosol)
   Genes: 3423

2. Biotinyl-5'-AMP:apo-[carboxylase] ligase (AMP-forming), EC 6.3.4.10, 6.3.4.11, 6.3.4.15
   Biotinyl-5-AMP + Apo-[carboxylase] <=> AMP + H+ + Holo-[carboxylase]  (cytosol)
   Genes: 3423

3. 6-Carboxyhexanoyl-CoA:L-alanine C-carboxyhexanoyltransferase (decarboxylating), EC 2.3.1.47
   L-Alanine + H+ + Pimeloyl-CoA => CoA + CO2 + 8-Amino-7-oxononanoate  (cytosol)
   Genes: 1336

4. S-Adenosyl-L-methionine:8-amino-7-oxononanoate aminotransferase, EC 2.6.1.62
   S-Adenosyl-L-methionine + 8-Amino-7-oxononanoate <=> 7-8-Diaminononanoate + S-Adenosyl-4-methylthio-2-oxobutanoate  (cytosol)
   Genes: 1334

5. 7,8-Diaminononanoate:carbon-dioxide cyclo-ligase, EC 6.3.3.3
   ATP + CO2 + 7-8-Diaminononanoate => ADP + Phosphate + 3 H+ + Dethiobiotin  (cytosol)
   Genes: 1338

6. pimelyl-[acyl-carrier protein] methyl ester hydrolase, EC 3.1.1.85
   H2O + O-[S-(6-methoxycarbonylhexanoyl)pantetheine-4'-phosphoryl]-L-serine(1-) residue <=> Methanol + 7-Hydroxy-7-oxoheptanoyl-[acyl-carrier protein]  (cytosol)
   Genes: 3895

7. RXN-11484, EC 2.3.1.47
   L-Alanine + H+ + 7-Hydroxy-7-oxoheptanoyl-[acyl-carrier protein] => CO2 + 8-Amino-7-oxononanoate + ACP  (cytosol)
   Genes: 1336

Genes: 3423, 1334, 1338, 1336, 3895